One subsystem of Path2Models BMID000000140754, a genome-scale metabolic model of Leuconostoc citreum (strain KM20): 11 reactions and 6 genes.
The model assigns no subsystems; reactions are grouped by the KEGG pathway of their KEGG reaction, so a group may be only a fragment of its pathway. Arrows are two-way because the pipeline did not curate directions.

- 3-(imidazol-4-yl)-2-oxopropyl phosphate(2-) + L-glutamate <=> L-histidinol phosphate(1-) + 2-oxoglutarate in the intracellular. 5-Amino-2-oxopentanoate:2-oxoglutarate aminotransferase (EC 2.6.1.9), encoded by LCK_01287 or MetaCyc_GHNF_1308_MONOMER.
- L-histidinol(1+) + phosphate <=> L-histidinol phosphate(1-) + H2O in the intracellular. L-Histidinol-phosphate phosphohydrolase (EC 3.1.3.15), encoded by LCK_00178 or MetaCyc_GHNF_181_MONOMER.
- H(+) + S-adenosyl-L-homocysteine + N(pros)-methyl-L-histidine <=> L-histidine zwitterion + S-adenosyl-L-methionine in the intracellular. S-adenosyl-L-methionine:L-histidine N-methyltransferase (EC 2.1.1.-), encoded by LCK_00195 or LCK_00636.
- H2O + L-histidinal + NAD(+) <=> 2 H(+) + NADH(2-) + L-histidine zwitterion in the intracellular. L-histidinal:NAD+ oxidoreductase (EC 1.1.1.23), no gene assigned.
- H(+) + NADH(2-) + L-histidinal <=> L-histidinol(1+) + NAD(+) in the intracellular. L-Histidinol:NAD+ oxidoreductase (EC 1.1.1.23), no gene assigned.
- ATP + 5-phosphoribosyl diphosphate <=> diphosphate(3-) + 1-(5-phospho-D-ribosyl)-ATP in the intracellular. 1-(5-phospho-D-ribosyl)-ATP:diphosphate phospho-alpha-D-ribosyl-transferase (EC 2.4.2.17), no gene assigned.
- H(+) + diphosphate(3-) + 1-(5-phosphoribosyl)-5'-AMP <=> 1-(5-phospho-D-ribosyl)-ATP + H2O in the intracellular. Phosphoribosyl-ATP pyrophosphohydrolase (EC 3.6.1.31), no gene assigned.
- 1-(5-phospho-D-ribosyl)-5-[(5-phospho-D-ribosylamino)methylideneamino]imidazole-4-carboxamide(4-) <=> 1-(5-phosphoribosyl)-5'-AMP + H2O in the intracellular. 1-(5-phospho-D-ribosyl)-AMP 1,6-hydrolase (EC 3.5.4.19), no gene assigned.
- 1-(5-phospho-D-ribosyl)-5-[(5-phospho-D-ribosylamino)methylideneamino]imidazole-4-carboxamide(4-) <=> 5-[(5-phospho-1-deoxy-D-ribulos-1-ylimino)methylamino]-1-(5-phospho-D-ribosyl)imidazole-4-carboxamide in the intracellular. N-(5'-Phospho-D-ribosylformimino)-5-amino-1- (5''-phospho-D-ribosyl)-4-imidazolecarboxamide ketol-isomerase (EC 5.3.1.16), no gene assigned.
- H(+) + D-erythro-1-(imidazol-4-yl)glycerol 3-phosphate(2-) + 5-amino-1-(5-phospho-D-ribosyl)imidazole-4-carboxamide(2-) + L-glutamate <=> 5-[(5-phospho-1-deoxy-D-ribulos-1-ylimino)methylamino]-1-(5-phospho-D-ribosyl)imidazole-4-carboxamide + L-glutamine zwitterion in the intracellular. R04558 (EC 2.4.2.-, 4.1.3.-), no gene assigned.
- 3-(imidazol-4-yl)-2-oxopropyl phosphate(2-) + H2O <=> D-erythro-1-(imidazol-4-yl)glycerol 3-phosphate(2-) in the intracellular. D-erythro-1-(Imidazol-4-yl)glycerol 3-phosphate hydro-lyase (EC 4.2.1.19), no gene assigned.

Genes: LCK_00178, MetaCyc_GHNF_181_MONOMER, LCK_01287, MetaCyc_GHNF_1308_MONOMER, LCK_00195, LCK_00636

Subsystem: Histidine metabolism